Organism: Bos taurus
Category: Metabolic
Propagated by homology from PW016497

## Description
Phosphatidylethanolamines (PE) are a class of phospholipids that incorporate a phosphoric acid headgroup into a diacylglycerol backbone. They are the second most abundant phospholipid in eukaryotic cell membranes, and contrary to phosphatidylcholine, it is concentrated with phosphatidylserine in the cell membrane's inner leaflet. In the visualization, all enzymes that are dark green in colour are membrane-localized. The first pathway synthesizes phosphatidylethanolamine from ethanolamine via the Kennedy pathway. First, the cytosol-localized enzyme choline/ethanolamine kinase catalyzes the conversion of choline into phosphocholine. Second, choline-phosphate cytidylyltransferase, localized to the endoplasmic reticulum membrane, catalyzes the conversion of phosphocholine to CDP-choline. Last, choline/ethanolaminephosphotransferase catalyzes phosphatidylcholine biosynthesis from CDP-choline. It requires either magnesium or manganese ions as cofactors. Phosphatidylethanolamine is also synthesized from phosphatidylserine at the mitochondrial inner membrane by phosphatidylserine decarboxylase. Phosphatidylserine, itself, is synthesized using a base-exchange reaction with phosphatidylcholine. This reaction is catalyzed by phosphatidylserine synthase which is located in the endoplasmic reticulum membrane.

## Steps
1. L-Serine + PC(20:5(5Z,8Z,11Z,14Z,17Z)/20:5(5Z,8Z,11Z,14Z,17Z)) => PS(20:5(5Z,8Z,11Z,14Z,17Z)/20:5(5Z,8Z,11Z,14Z,17Z)) + Choline; catalysed by Phosphatidylserine synthase 1 (PTDSS1); EC 2.7.8.-
2. Transport: PS(20:5(5Z,8Z,11Z,14Z,17Z)/20:5(5Z,8Z,11Z,14Z,17Z)) [Endoplasmic Reticulum Membrane] => PS(20:5(5Z,8Z,11Z,14Z,17Z)/20:5(5Z,8Z,11Z,14Z,17Z)) [Mitochondrial Inner Membrane]
3. PS(20:5(5Z,8Z,11Z,14Z,17Z)/20:5(5Z,8Z,11Z,14Z,17Z)) => Carbon dioxide + PE(20:5(5Z,8Z,11Z,14Z,17Z)/20:5(5Z,8Z,11Z,14Z,17Z)); catalysed by Phosphatidylserine decarboxylase proenzyme, mitochondrial (PISD)
4. Transport: PE(20:5(5Z,8Z,11Z,14Z,17Z)/20:5(5Z,8Z,11Z,14Z,17Z)) [Endoplasmic Reticulum Membrane] => PE(20:5(5Z,8Z,11Z,14Z,17Z)/20:5(5Z,8Z,11Z,14Z,17Z)) [Mitochondrial Inner Membrane]
5. Ethanolamine + Adenosine triphosphate => Adenosine diphosphate + Hydrogen Ion + O-Phosphoethanolamine; catalysed by Choline kinase alpha (CHKA); EC 2.7.1.82
6. Cytidine triphosphate + O-Phosphoethanolamine => CDP-Ethanolamine + Pyrophosphate; catalysed by Ethanolamine-phosphate cytidylyltransferase (PCYT2); EC 2.7.7.14
7. CDP-Ethanolamine + DG(20:5(5Z,8Z,11Z,14Z,17Z)/20:5(5Z,8Z,11Z,14Z,17Z)/0:0) => Cytidine monophosphate + PE(20:5(5Z,8Z,11Z,14Z,17Z)/20:5(5Z,8Z,11Z,14Z,17Z)); catalysed by Ethanolaminephosphotransferase 1 (SELENOI)

## Linked pathways
Phosphatidylcholine Biosynthesis via PC(20:5(5Z,8Z,11Z,14Z,17Z)/20:5(5Z,8Z,11Z,14Z,17Z))

## Proteins
Phosphatidylserine decarboxylase proenzyme, mitochondrial (PISD, Q58DH2); Ethanolamine-phosphate cytidylyltransferase (PCYT2, Q5EA75); Choline kinase alpha (CHKA, F1MI39); Phosphatidylserine synthase 1 (PTDSS1, Q2KHY9); Ethanolaminephosphotransferase 1 (SELENOI, Q17QM4)

## Metabolites
Adenosine diphosphate; Adenosine triphosphate; CDP-Ethanolamine; Carbon dioxide; Choline; Cytidine monophosphate; Cytidine triphosphate; DG(20:5(5Z,8Z,11Z,14Z,17Z)/20:5(5Z,8Z,11Z,14Z,17Z)/0:0); Ethanolamine; Hydrogen Ion; L-Serine; O-Phosphoethanolamine; PC(20:5(5Z,8Z,11Z,14Z,17Z)/20:5(5Z,8Z,11Z,14Z,17Z)); PE(20:5(5Z,8Z,11Z,14Z,17Z)/20:5(5Z,8Z,11Z,14Z,17Z)); PS(20:5(5Z,8Z,11Z,14Z,17Z)/20:5(5Z,8Z,11Z,14Z,17Z)); Pyrophosphate

Pathway: Phosphatidylethanolamine Biosynthesis PE(20:5(5Z,8Z,11Z,14Z,17Z)/20:5(5Z,8Z,11Z,14Z,17Z)) (SMP0082619, PW083637)